One subsystem of S. cerevisiae genome-scale model (behzadk/ParaGEM), a genome-scale metabolic model of Saccharomyces cerevisiae S288C: 6 reactions and 13 genes.

reaction | equation | compartment | EC | gene rule | PMID
Allantoinase | allantoin_C4H6N4O3 ⇌ allantoate_C4H8N4O4 | cytoplasm | 3.5.2.5 | DAL1 | -
Allantoicase | allantoate_C4H8N4O4 ⇌ (-)-ureidoglycolate_C3H6N2O4 + urea_CH4N2O | cytoplasm | 3.5.3.4 | DAL2 | -
Ureidoglycolate hydrolase | (-)-ureidoglycolate_C3H6N2O4 ⇌ CO2_CO2 + 2 NH3_H3N + glyoxylate_C2H2O3 | cytoplasm | 3.5.3.19 | DAL3 | -
Dimethyladenosine transferase | 2-nonaprenyl-6-hydroxyphenol + S-adenosyl-L-methionine_C15H22N6O5S → 2-nonaprenyl-6-methoxyphenol_C52H80O2 + S-adenosyl-L-homocysteine_C14H20N6O5S | cytoplasm | 2.1.1.- | DIM1 | -
HNRNP arginine N-methyltransferase | L-histidine_C6H9N3O2 + S-adenosyl-L-methionine_C15H22N6O5S → N(pi)-methyl-L-histidine_C7H11N3O2 + S-adenosyl-L-homocysteine_C14H20N6O5S | cytoplasm | 2.1.1.- | HMT1 and SPB1 and COQ5 and MRM1 and DIM1 | -
Ribose-phosphate pyrophosphokinase 1 | ATP_C10H16N5O13P3 + D-ribose 5-phosphate_C5H11O8P ⇌ 5-phospho-alpha-D-ribose 1-diphosphate_C5H13O14P3 + AMP_C10H14N5O7P | cytoplasm | 2.7.6.1 | PRS4 or PRS2 or PRS3 or PRS1 or PRS5 | -

Subsystem: Histidine biosynthesis